One subsystem of Yersinia pestis Pestoides F SEED model (ModelSEED/ProjectNotebooks), a genome-scale metabolic model of Yersinia pestis Pestoides F: 3 reactions and 3 genes.

- L-Threonine <-> Glycine + Acetaldehyde in the cytosol. L-Threonine acetaldehyde-lyase (EC 4.1.2.5), encoded by peg.2352.
- Acetyl-CoA + Glycine <-> CoA + L-2-Amino-acetoacetate in the cytosol. Succinyl-CoA:glycine C-succinyl-transferase(decarboxylating) (EC 2.3.1.29), encoded by peg.3764.
- NAD + L-Threonine <-> NADH + H+ + L-2-Amino-acetoacetate in the cytosol. L-Threonine:NAD+ oxidoreductase (EC 1.1.1.103), encoded by peg.3763.

Subsystem: Threonine degradation